ROS detoxification in Salmonella enterica subsp enterica serovar Choleraesuis str A50
Subsystem of AGORA2 Salmonella enterica subsp enterica serovar Choleraesuis str A50, a genome-scale metabolic model of Salmonella enterica subsp enterica serovar Choleraesuis str A50, version 2.01. It holds 3 reactions and 7 genes.

1. Superoxide Dismutase (SPODM), EC 1.15.1.1
   2 H+ + 2 superoxide => Hydrogen peroxide + O2  (cytosol)
   Genes: SCA50_RS25970 or SCA50_RS14000 or (SCA50_RS14045 or SCA50_RS11830)
   KEGG R00275; MetaNetX MNXR104498

2. hydrogen peroxide reductase (thioredoxin) (THIORDXi), EC 1.11.1.7
   Hydrogen peroxide + Reduced thioredoxin => 2 H2O + Oxidized thioredoxin  (cytosol)
   Genes: SCA50_RS25325
   MetaNetX MNXR84323

3. Hydrogen-Peroxide:Hydrogen-Peroxide Oxidoreductase Ec:1.11.1.6 (r0010)
   2 Hydrogen peroxide => 2 H2O + O2  (cytosol)
   Genes: SCA50_RS26225 or SCA50_RS13445
   MetaNetX MNXR1045